One subsystem of AGORA2 Cutibacterium acnes HL110PA4, a genome-scale metabolic model of Cutibacterium acnes HL110PA4, version 2.01: 21 reactions and 28 genes.

- Citrate <=> cis-Aconitate + H2O in the cytosol. aconitase (half-reaction A, Citrate hydro-lyase) (EC 4.2.1.3), encoded by ((HMPREF9578_RS07915 or WP_002513655.1) and unknown gene) or WP_074025728.1. MetaNetX MNXR443.
- cis-Aconitate + H2O <=> Isocitrate in the cytosol. aconitase (half-reaction B, Isocitrate hydro-lyase) (EC 4.2.1.3), encoded by ((HMPREF9578_RS07915 or WP_002513655.1) and unknown gene) or WP_074025728.1. MetaNetX MNXR30609.
- Isocitrate + NADP+ => 2-Oxoglutarate + CO2 + NADPH in the cytosol. Isocitrate Dehydrogenase (NADP) (EC 1.1.1.42), encoded by 765080.3.2150_10.peg or 765080.3.2150_10.peg.
- CO2 + Reduced ferredoxin + Succinyl-CoA <=> 2-Oxoglutarate + CoA + Oxidized ferredoxin + H+ in the cytosol. 2-oxoglutarate synthase (rev) (EC 1.2.7.3), encoded by 765080.3.1900_14.peg or 765080.3.1901_15.peg. MetaNetX MNXR84838.
- 2-Oxoglutarate + H+ + Thiamine diphosphate => 3-Carboxy-1-hydroxypropyl-ThPP + CO2 in the cytosol. 2-oxoglutarate dehydrogenase (EC 1.2.4.2), encoded by 765080.3.455_11.peg. MetaNetX MNXR70375.
- 3-Carboxy-1-hydroxypropyl-ThPP + lipoamide <=> S-Succinyldihydrolipoamide + Thiamine diphosphate in the cytosol. 3-Carboxy-1-hydroxypropyl-ThPP:lipoamide (EC 1.2.4.2), encoded by 765080.3.455_11.peg. MetaNetX MNXR79613.
- Citrate + CoA + H+ => Acetyl-CoA + H2O + Oxaloacetate in the cytosol. Oxaloacetate synthase, irreversible, encoded by 765080.3.1648.peg or 765080.3.1855.peg.
- L-malate + NAD+ <=> H+ + NADH + Oxaloacetate in the cytosol. Malate Dehydrogenase (EC 1.1.1.299, 1.1.1.37), encoded by 765080.3.2146_38.peg. Rhea 21435; KEGG R00342; MetaNetX MNXR101439.
- ITP(3-) + Oxaloacetate <=> CO2 + IDP(3-) + Phosphoenolpyruvate in the cytosol. ITP oxaloacetate carboxy lyase adding ITP phosphoenolpyruvate forming, encoded by HMPREF9578_RS08560. MetaNetX MNXR71850.
- ATP + Oxaloacetate <=> ADP + CO2 + Phosphoenolpyruvate in the cytosol. phosphoenolpyruvate carboxykinase (EC 4.1.1.49), no gene assigned. MetaNetX MNXR4383.
- FADH2 + Ubiquinone-8 <=> FAD + Ubiquinol-8 in the cytosol. succinate dehyrdogenase (EC 1.3.99.1), encoded by (HMPREF9578_RS07395 or HMPREF9578_RS02570) and (HMPREF9578_RS02575 or HMPREF9578_RS07390). MetaNetX MNXR84240.
- Fumarate + Menaquinol 8 => Menaquinone 8 + Succinate in the cytosol. fumarate reductase (EC 1.3.99.1), encoded by 765080.3.1840_22.peg or 765080.3.1841_23.peg or 765080.3.774_23.peg or 765080.3.775_22.peg. MetaNetX MNXR26704.
- Menaquinone 8 + Succinate => Fumarate + Menaquinol 8 in the cytosol. succinate dehydrogenase (irreversible) (menaquinone8), encoded by 765080.3.1642_27.peg or 765080.3.1839_30.peg or 765080.3.776_30.peg.
- 2-Demethylmenaquinol 8 + Fumarate => 2-Demethylmenaquinone 8 + Succinate in the cytosol. fumarate reductase (EC 1.3.99.1), encoded by 765080.3.1840_22.peg or 765080.3.1841_23.peg or 765080.3.774_23.peg or 765080.3.775_22.peg. MetaNetX MNXR69006.
- FAD + Succinate => FADH2 + Fumarate in the cytosol. succinate dehydrogenase, no gene assigned.
- Fumarate + Ubiquinol-8 => Ubiquinone-8 + Succinate in the cytosol. fumarate reductase (EC 1.3.99.1), no gene assigned.
- Ubiquinone-8 + Succinate => Fumarate + Ubiquinol-8 in the cytosol. succinate dehydrogenase (irreversible) (EC 1.3.5.2), encoded by 765080.3.1642_27.peg or 765080.3.1839_30.peg or 765080.3.776_30.peg. MetaNetX MNXR69008.
- Fumarate + H2O <=> L-malate in the cytosol. Fumarase (EC 4.2.1.2), encoded by 765080.3.1248_36.peg. Rhea 12463; KEGG R01082; MetaNetX MNXR99705.
- L-malate + NAD+ => CO2 + NADH + Pyruvate in the cytosol. malic enzyme (NAD) (EC 1.1.1.38), encoded by HMPREF9578_RS12285 or HMPREF9578_RS07100 or HMPREF9578_RS04200. MetaNetX MNXR3470.
- ATP + CoA + Succinate <=> ADP + phosphate + Succinyl-CoA in the cytosol. succinyl-CoA synthetase (ADP-forming) (EC 6.2.1.5), encoded by 765080.3.2129_21.peg or 765080.3.2130_20.peg. MetaNetX MNXR4958.
- dihydrolipoamide + Succinyl-CoA => S-Succinyldihydrolipoamide + CoA in the cytosol. succinyl-CoA:enzyme N6-(dihydrolipoyl)lysine S-succinyltransferase, irreversible, encoded by 765080.3.455_11.peg.

Subsystem: Citric acid cycle